One subsystem of OcolligataOC4 (maureencarey/paradigm), a genome-scale metabolic model of an organism or community that the file does not name: 7 reactions and 1 gene.
The model file names no subsystems; reactions are grouped by the subsystem or pathway that their identifiers have in BiGG, VMH, KEGG or MetaCyc, so a group may be only a fragment of its pathway.

reaction | equation | compartment | EC | gene rule | PMID
Phosphatidylserine transport via ABC system (n-C14:0, periplasm) | ATP [cytosol] + H2O [cytosol] + Phosphatidylserine (ditetradecanoyl, n-C14:0) [cytosol] → ADP [cytosol] + H+ [cytosol] + Phosphate [cytosol] + Phosphatidylserine (ditetradecanoyl, n-C14:0) [periplasm] | several | - | M896_121070-t26_1-p1 | -
Phosphatidylserine transport via ABC system (n-C18:0, periplasm) | ATP [cytosol] + H2O [cytosol] + Phosphatidylserine (dioctadecanoyl, n-C18:0) [cytosol] → ADP [cytosol] + H+ [cytosol] + Phosphate [cytosol] + Phosphatidylserine (dioctadecanoyl, n-C18:0) [periplasm] | several | - | M896_121070-t26_1-p1 | -
Phosphatidylserine transport via ABC system (n-C14:1, periplasm) | ATP [cytosol] + H2O [cytosol] + Phosphatidylserine (ditetradec-7-enoyl, n-C14:1) [cytosol] → ADP [cytosol] + H+ [cytosol] + Phosphate [cytosol] + Phosphatidylserine (ditetradec-7-enoyl, n-C14:1) [periplasm] | several | - | M896_121070-t26_1-p1 | -
Phosphatidylserine transport via ABC system (n-C16:1, periplasm) | ATP [cytosol] + H2O [cytosol] + Phosphatidylserine (dihexadec-9-enoyl, n-C16:1) [cytosol] → ADP [cytosol] + H+ [cytosol] + Phosphate [cytosol] + Phosphatidylserine (dihexadec-9-enoyl, n-C16:1) [periplasm] | several | - | M896_121070-t26_1-p1 | -
Phosphatidylserine transport via ABC system (n-C12:0, periplasm) | ATP [cytosol] + H2O [cytosol] + Phosphatidylserine (didodecanoyl, n-C12:0) [cytosol] → ADP [cytosol] + H+ [cytosol] + Phosphate [cytosol] + Phosphatidylserine (didodecanoyl, n-C12:0) [periplasm] | several | - | M896_121070-t26_1-p1 | -
Phosphatidylserine transport via ABC system (n-C16:0, periplasm) | ATP [cytosol] + H2O [cytosol] + Phosphatidylserine (dihexadecanoyl, n-C16:0) [cytosol] → ADP [cytosol] + H+ [cytosol] + Phosphate [cytosol] + Phosphatidylserine (dihexadecanoyl, n-C16:0) [periplasm] | several | - | M896_121070-t26_1-p1 | -
Phosphatidylserine transport via ABC system (n-C18:1, periplasm) | ATP [cytosol] + H2O [cytosol] + Phosphatidylserine (dioctadec-11-enoyl, n-C18:1) [cytosol] → ADP [cytosol] + H+ [cytosol] + Phosphate [cytosol] + Phosphatidylserine (dioctadec-11-enoyl, n-C18:1) [periplasm] | several | - | M896_121070-t26_1-p1 | -

Subsystem: Transport, Inner Membrane